Pathway: Microbial metabolism in diverse environments - Mycolicibacterium aichiense (part 2 of 3)
KEGG pathway maic01120
Organism: Mycolicibacterium aichiense (Prokaryotes > Bacteria > Actinomycetota > Mycolicibacterium)
Projected from a reference pathway through KEGG orthologs, so not all of it need apply to this organism.

Further reactions:
* Acetaldehyde <=> Acetate. Acetaldehyde + NAD+ + H2O <=> Acetate + NADH + H+ (R00710, EC 1.2.1.3). Catalysed by aldehyde dehydrogenase (NAD+): MAIC_06520, MAIC_07790, MAIC_10120, MAIC_29280, MAIC_30340, MAIC_34040, MAIC_38330, MAIC_41100, MAIC_53250, MAIC_54670.
* Acetate <=> Acetyl-CoA. ATP + Acetate + CoA <=> ADP + Acetyl-CoA + Orthophosphate (R00229, EC 6.2.1.13). Catalysed by acetate---CoA ligase (ADP-forming): MAIC_44460.
* Acetaldehyde <=> Acetate. Acetaldehyde + NADP+ + H2O <=> Acetate + NADPH + H+ (R00711, EC 1.2.1.-). Catalysed by aldehyde dehydrogenase: MAIC_10880, MAIC_49210.
* Glycolate <=> Glyoxylate. Glycolate + Oxygen <=> Glyoxylate + Hydrogen peroxide (R00475, EC 1.1.3.15). Catalysed by glycolate dehydrogenase FAD-linked subunit: glcD (MAIC_37300), MAIC_40570.
* Glycolate <=> Glyoxylate. Glycolate + Acceptor <=> Glyoxylate + Reduced acceptor (R00476, EC 1.1.99.14). Catalysed by glycolate dehydrogenase FAD-linked subunit: glcD, MAIC_40570.
* Succinate + 2-Hydroxy-2,4-pentadienoate <=> 2-Hydroxy-6-oxonona-2,4-diene-1,9-dioate. 2-Hydroxy-2,4-pentadienoate + Succinate <=> 2-Hydroxy-6-oxonona-2,4-diene-1,9-dioate + H2O (R02603, EC 3.7.1.14). Catalysed by 2-hydroxy-6-oxonona-2,4-dienedioate hydrolase: MAIC_37930, MAIC_38430.
* (S)-Malate <=> Glyoxylate. (S)-Malate + CoA <=> Acetyl-CoA + H2O + Glyoxylate (R00472, EC 2.3.3.9). Catalysed by malate synthase: glcB (MAIC_29600).
* Pyruvate <=> Phosphoenolpyruvate. ATP + Pyruvate <=> ADP + Phosphoenolpyruvate (R00200, EC 2.7.1.40). Catalysed by pyruvate kinase: pyk (MAIC_32270), MAIC_32900.
* Phosphoenolpyruvate <=> Enolpyruvoyl-2-diphospho-5'-guanosine. Phosphoenolpyruvate + GTP <=> Enolpyruvoyl-2-diphospho-5'-guanosine + Diphosphate (R12646, EC 2.7.7.105). Catalysed by 2-phospho-L-lactate/phosphoenolpyruvate guanylyltransferase: cofC.
* Enolpyruvoyl-2-diphospho-5'-guanosine + 7,8-Didemethyl-8-hydroxy-5-deazariboflavin <=> Dehydro coenzyme F420-0. Enolpyruvoyl-2-diphospho-5'-guanosine + 7,8-Didemethyl-8-hydroxy-5-deazariboflavin <=> GMP + Dehydro coenzyme F420-0 (R12648, EC 2.7.8.28). Catalysed by LPPG:FO 2-phospho-L-lactate transferase: cofD.
* Dehydro coenzyme F420-0 <=> Coenzyme F420-0. Coenzyme F420-0 + FMN <=> Dehydro coenzyme F420-0 + Reduced FMN (R12720, EC 1.3.8.17). Catalysed by dehydro coenzyme F420 reductase / coenzyme F420-0:L-glutamate ligase / coenzyme F420-1:gamma-L-glutamate ligase: fbiB.
* Pyruvate <=> Acetyl-CoA. Pyruvate + CoA + NAD+ <=> Acetyl-CoA + CO2 + NADH + H+ (R00209, EC 1.2.1.104). Catalysed by pyruvate dehydrogenase E1 component subunit alpha: pdhA (MAIC_51140); pyruvate dehydrogenase E1 component subunit beta: acoB (MAIC_51150); pyruvate dehydrogenase E1 component: aceE (MAIC_34170); dihydrolipoyl dehydrogenase: lpdA (MAIC_49170); pyruvate dehydrogenase E2 component (dihydrolipoyllysine-residue acetyltransferase): MAIC_33600, MAIC_51160.
* Pyruvate + Succinate semialdehyde <=> 2,4-Dihydroxyhept-2-enedioate. Succinate semialdehyde + Pyruvate <=> 2,4-Dihydroxyhept-2-enedioate (R01647, EC 4.1.2.52). Catalysed by 4-hydroxy-2-oxoheptanedioate aldolase: MAIC_41230.
* Succinate semialdehyde <=> Succinate. Succinate semialdehyde + NAD+ + H2O <=> Succinate + NADH + H+ (R00713, EC 1.2.1.16). Catalysed by succinate-semialdehyde dehydrogenase / glutarate-semialdehyde dehydrogenase: MAIC_09350, MAIC_52450.
* Succinate semialdehyde <=> Succinate. Succinate semialdehyde + NADP+ + H2O <=> Succinate + NADPH + H+ (R00714, EC 1.2.1.16, 1.2.1.79). Catalysed by succinate-semialdehyde dehydrogenase / glutarate-semialdehyde dehydrogenase: MAIC_09350, MAIC_52450.
* (S)-3-Hydroxybutanoyl-CoA <=> Acetoacetyl-CoA. (S)-3-Hydroxybutanoyl-CoA + NADP+ <=> Acetoacetyl-CoA + NADPH + H+ (R01976, EC 1.1.1.157). Catalysed by 3-hydroxybutyryl-CoA dehydrogenase: fadB2.
* Oxaloacetate <=> Phosphoenolpyruvate. GTP + Oxaloacetate <=> GDP + Phosphoenolpyruvate + CO2 (R00431, EC 4.1.1.32). Catalysed by phosphoenolpyruvate carboxykinase (GTP): pckG (MAIC_53670).
* Oxaloacetate <=> Phosphoenolpyruvate. ITP + Oxaloacetate <=> IDP + Phosphoenolpyruvate + CO2 (R00726, EC 4.1.1.32). Catalysed by phosphoenolpyruvate carboxykinase (GTP): pckG.
* Adipyl-CoA <=> 5-Carboxy-2-pentenoyl-CoA. Adipyl-CoA + FAD <=> 5-Carboxy-2-pentenoyl-CoA + FADH2 (R06943, EC 1.3.99.-). Catalysed by acyl-CoA dehydrogenase: MAIC_07430.
* L-Glutamate <=> L-Glutamine. 2 L-Glutamate + NADP+ <=> L-Glutamine + 2-Oxoglutarate + NADPH + H+ (R00114, EC 1.4.1.13). Catalysed by glutamate synthase (NADPH) large chain: MAIC_01580, MAIC_32290; glutamate synthase (NADPH) small chain: gltD, MAIC_32280.
* L-Glutamate <=> 2-Oxoglutarate. L-Glutamate + NAD+ + H2O <=> 2-Oxoglutarate + Ammonia + NADH + H+ (R00243, EC 1.4.1.2). Catalysed by glutamate dehydrogenase: gdh_2 (MAIC_36760).
* 2-Oxoglutarate <=> Succinyl-CoA. 2-Oxoglutarate + CoA + NAD+ <=> Succinyl-CoA + CO2 + NADH + H+ (R08549, EC 1.2.1.105). Catalysed by dihydrolipoyl dehydrogenase: lpdA; multifunctional 2-oxoglutarate metabolism enzyme: kgd (MAIC_41320).
* L-Glutamate <=> 4-Aminobutanoate. L-Glutamate <=> 4-Aminobutanoate + CO2 (R00261, EC 4.1.1.15). Catalysed by glutamate decarboxylase: MAIC_11050.
* 4-Aminobutanoate <=> Succinate semialdehyde. 4-Aminobutanoate + 2-Oxoglutarate <=> Succinate semialdehyde + L-Glutamate (R01648, EC 2.6.1.19). Catalysed by 4-aminobutyrate aminotransferase / (S)-3-amino-2-methylpropionate transaminase / 5-aminovalerate transaminase: gabT.
* L-Glutamate <=> L-Glutamyl-tRNA(Glu). tRNA(Glu) + L-Glutamate + ATP <=> L-Glutamyl-tRNA(Glu) + Diphosphate + AMP (R05578, EC 6.1.1.17). Catalysed by glutamyl-tRNA synthetase: gltX_1 (MAIC_03020), gltX_2 (MAIC_17980).
* L-Glutamyl-tRNA(Glu) <=> (S)-4-Amino-5-oxopentanoate. L-Glutamyl-tRNA(Glu) + NADPH + H+ <=> (S)-4-Amino-5-oxopentanoate + tRNA(Glu) + NADP+ (R04109, EC 1.2.1.70). Catalysed by glutamyl-tRNA reductase: hemA (MAIC_48700).
* (S)-4-Amino-5-oxopentanoate <=> 5-Aminolevulinate. 5-Aminolevulinate <=> (S)-4-Amino-5-oxopentanoate (R02272, EC 5.4.3.8). Catalysed by glutamate-1-semialdehyde 2,1-aminomutase: MAIC_23740, MAIC_44420, hemL (MAIC_48490).
* 5-Aminolevulinate <=> Porphobilinogen. 2 5-Aminolevulinate <=> Porphobilinogen + 2 H2O (R00036, EC 4.2.1.24). Catalysed by porphobilinogen synthase: hemB (MAIC_48670).
* Porphobilinogen <=> Hydroxymethylbilane. 4 Porphobilinogen + H2O <=> Hydroxymethylbilane + 4 Ammonia (R00084, EC 2.5.1.61). Catalysed by hydroxymethylbilane synthase: hemC (MAIC_48690).
* Hydroxymethylbilane <=> Uroporphyrinogen III. Hydroxymethylbilane <=> Uroporphyrinogen III + H2O (R03165, EC 4.2.1.75). Catalysed by uroporphyrinogen-III synthase: MAIC_24870; uroporphyrinogen III methyltransferase / synthase: hemD (MAIC_48680).
* Uroporphyrinogen III <=> Precorrin 2. 2 S-Adenosyl-L-methionine + Uroporphyrinogen III <=> 2 S-Adenosyl-L-homocysteine + Precorrin 2 (R03194, EC 2.1.1.107). Catalysed by uroporphyrin-III C-methyltransferase / precorrin-2 dehydrogenase / sirohydrochlorin ferrochelatase: cobA (MAIC_19490); uroporphyrinogen III methyltransferase / synthase: hemD.
* Precorrin 2 <=> Sirohydrochlorin. Precorrin 2 + NAD+ <=> Sirohydrochlorin + NADH + H+ (R03947, EC 1.3.1.76). Catalysed by uroporphyrin-III C-methyltransferase / precorrin-2 dehydrogenase / sirohydrochlorin ferrochelatase: cobA.
* Isocitrate <=> Glyoxylate. Isocitrate <=> Succinate + Glyoxylate (R00479, EC 4.1.3.1). Catalysed by isocitrate/methylisocitrate lyase: aceA_1 (MAIC_30550), aceA_2 (MAIC_49110).
* 3-Phospho-D-glycerate <=> 3-Phosphonooxypyruvate. 3-Phospho-D-glycerate + NAD+ <=> 3-Phosphonooxypyruvate + NADH + H+ (R01513, EC 1.1.1.95). Catalysed by D-3-phosphoglycerate dehydrogenase / 2-oxoglutarate reductase: serA_2 (MAIC_17940).
* D-Fructose 6-phosphate <=> D-Erythrose 4-phosphate. D-Fructose 6-phosphate + Orthophosphate <=> Acetyl phosphate + D-Erythrose 4-phosphate + H2O (R00761, EC 4.1.2.22). Catalysed by xylulose-5-phosphate/fructose-6-phosphate phosphoketolase: MAIC_29300.
* D-Fructose 6-phosphate <=> D-Fructose 1,6-bisphosphate. Diphosphate + D-Fructose 6-phosphate <=> Orthophosphate + D-Fructose 1,6-bisphosphate (R00764, EC 2.7.1.90). Catalysed by ATP-dependent phosphofructokinase / diphosphate-dependent phosphofructokinase: pfkA.
* D-Ribose 5-phosphate <=> 5-Phospho-alpha-D-ribose 1-diphosphate. ATP + D-Ribose 5-phosphate <=> AMP + 5-Phospho-alpha-D-ribose 1-diphosphate (R01049, EC 2.7.6.1). Catalysed by ribose-phosphate pyrophosphokinase: prs (MAIC_10400).
* Hydrogen sulfide + O-Acetyl-L-serine <=> Acetate + L-Cysteine. O-Acetyl-L-serine + Hydrogen sulfide <=> L-Cysteine + Acetate (R00897, EC 2.5.1.47). Catalysed by cysteine synthase: MAIC_02460, MAIC_04010.
* L-Serine <=> 5,10-Methylenetetrahydromethanopterin. L-Serine + 5,6,7,8-Tetrahydromethanopterin <=> 5,10-Methylenetetrahydromethanopterin + Glycine + H2O (R09099, EC 2.1.2.1). Catalysed by glycine hydroxymethyltransferase: glyA.
* 2-Phospho-D-glycerate <=> 3-Phospho-D-glycerate (R01518, EC 5.4.2.11). Catalysed by 2,3-bisphosphoglycerate-dependent phosphoglycerate mutase: gpmA (MAIC_48860).
* alpha-D-Glucose 6-phosphate <=> beta-D-Fructose 6-phosphate (R02740, EC 5.3.1.9). Catalysed by glucose-6-phosphate isomerase: pgi.
* Homogentisate <=> 4-Maleylacetoacetate. Homogentisate + Oxygen <=> 4-Maleylacetoacetate (R02519, EC 1.13.11.5). Catalysed by homogentisate 1,2-dioxygenase: hmgA (MAIC_14970).
* S-(Hydroxymethyl)glutathione <=> S-Formylglutathione. S-(Hydroxymethyl)glutathione + NAD+ <=> S-Formylglutathione + NADH + H+ (R06983, EC 1.1.1.284). Catalysed by S-(hydroxymethyl)glutathione dehydrogenase / alcohol dehydrogenase: MAIC_06450.
* Methylamine <=> N-Methyl-L-glutamate. Methylamine + L-Glutamate <=> Ammonia + N-Methyl-L-glutamate (R01586, EC 2.1.1.21). Catalysed by methylamine---glutamate N-methyltransferase subunit A: MAIC_03430; methylamine---glutamate N-methyltransferase subunit B: MAIC_03420; methylamine---glutamate N-methyltransferase subunit C: MAIC_03410.
* D-Gluconic acid <=> 6-Phospho-D-gluconate. ATP + D-Gluconic acid <=> ADP + 6-Phospho-D-gluconate (R01737, EC 2.7.1.12). Catalysed by gluconokinase: aroK_2 (MAIC_26100).
* L-Aspartate 4-semialdehyde <=> (2S,4S)-4-Hydroxy-2,3,4,5-tetrahydrodipicolinate. L-Aspartate 4-semialdehyde + Pyruvate <=> (2S,4S)-4-Hydroxy-2,3,4,5-tetrahydrodipicolinate + H2O (R10147, EC 4.3.3.7). Catalysed by 4-hydroxy-tetrahydrodipicolinate synthase: dapA (MAIC_20130).
* Ectoine <=> 5-Hydroxyectoine. Ectoine + 2-Oxoglutarate + Oxygen <=> 5-Hydroxyectoine + Succinate + CO2 (R08050, EC 1.14.11.55). Catalysed by ectoine hydroxylase: thpD (MAIC_44760).
* Pimeloyl-CoA <=> 6-Carboxyhex-2-enoyl-CoA. Pimeloyl-CoA + NAD+ <=> 6-Carboxyhex-2-enoyl-CoA + NADH + H+ (R05311, EC 1.3.1.62). Catalysed by pimeloyl-CoA dehydrogenase large subunit: MAIC_32470; pimeloyl-CoA dehydrogenase small subunit: MAIC_16500.
* 3-Hydroxypimeloyl-CoA <=> 3-Oxopimeloyl-CoA. 3-Hydroxypimeloyl-CoA + NAD+ <=> 3-Oxopimeloyl-CoA + NADH + H+ (R05305, EC 1.1.1.35). Catalysed by 3-hydroxyacyl-CoA dehydrogenase / enoyl-CoA hydratase / 3-hydroxybutyryl-CoA epimerase: fadB.
* 3-Oxopimeloyl-CoA <=> Glutaryl-CoA. 3-Oxopimeloyl-CoA + CoA <=> Glutaryl-CoA + Acetyl-CoA (R05586, EC 2.3.1.16). Catalysed by acetyl-CoA acyltransferase: MAIC_07560, MAIC_22710, ltp1_1, MAIC_38560, MAIC_43400, ltp1_2, MAIC_50650.
* Xanthine <=> Urate. Xanthine + NAD+ + H2O <=> Urate + NADH + H+ (R02103, EC 1.17.1.4). Catalysed by xanthine dehydrogenase YagR molybdenum-binding subunit: MAIC_31620; xanthine dehydrogenase YagS FAD-binding subunit: MAIC_31600; xanthine dehydrogenase YagT iron-sulfur-binding subunit: MAIC_31610.
* 5-Hydroxy-2-oxo-4-ureido-2,5-dihydro-1H-imidazole-5-carboxylate <=> (S)-Allantoin. 5-Hydroxy-2-oxo-4-ureido-2,5-dihydro-1H-imidazole-5-carboxylate <=> (S)-Allantoin + CO2 (R06604, EC 4.1.1.97). Catalysed by 2-oxo-4-hydroxy-4-carboxy-5-ureidoimidazoline decarboxylase: MAIC_04570, MAIC_42660.
* (S)-Allantoin <=> Allantoate. (S)-Allantoin + H2O <=> Allantoate (R02425, EC 3.5.2.5). Catalysed by allantoinase: allB (MAIC_29980); allantoinase: MAIC_04510.
* Allantoate <=> (S)-Ureidoglycolate + Urea. Allantoate + H2O <=> (S)-Ureidoglycolate + Urea (R02422, EC 3.5.3.4). Catalysed by allantoicase: alc_1 (MAIC_04520), alc_2 (MAIC_29960).
* Urea <=> HCO3- + Ammonia. Urea + 2 H2O <=> HCO3- + 2 Ammonia (R13420, EC 3.5.1.5). Catalysed by urease subunit alpha: ureC (MAIC_29470); urease subunit beta: ureB (MAIC_29480); urease subunit gamma: ureA (MAIC_29490).
* Ammonia <=> L-Glutamine. ATP + L-Glutamate + Ammonia <=> ADP + Orthophosphate + L-Glutamine (R00253, EC 6.3.1.2). Catalysed by glutamine synthetase: glnT (MAIC_03440), MAIC_19130, glnA3 (MAIC_28990), glnA_1 (MAIC_33680), glnA_2 (MAIC_33780), MAIC_34760, MAIC_35620, glnN (MAIC_36390).
* Allantoate <=> (S)-Ureidoglycine. Allantoate + H2O <=> (S)-Ureidoglycine + Ammonia + CO2 (R02423, EC 3.5.3.9). Catalysed by allantoate deiminase: MAIC_53480.
* (S)-Allantoin <=> (R)(-)-Allantoin (R03925, EC 5.1.99.3). Catalysed by allantoin racemase: MAIC_04500, MAIC_29970.
* Acrylic acid <=> Acrylamide. Acrylic acid + Ammonia <=> Acrylamide + H2O (R05551, EC 3.5.1.4). Catalysed by amidase: amiC (MAIC_18790), MAIC_28350, amiA2 (MAIC_35260), amiB2 (MAIC_40510).
* Acrylamide <=> Acrylonitrile. Acrylamide <=> Acrylonitrile + H2O (R05379, EC 4.2.1.84). Catalysed by nitrile hydratase subunit alpha: nthA (MAIC_45030), MAIC_51020; nitrile hydratase subunit beta: MAIC_45040, nthB (MAIC_51030).
* 3'-Phosphoadenylyl sulfate <=> Adenylyl sulfate. 3'-Phosphoadenylyl sulfate + H2O <=> Adenylyl sulfate + Orthophosphate (R00508, EC 3.1.3.7). Catalysed by 3'(2'), 5'-bisphosphate nucleotidase: MAIC_32500, MAIC_40250; bifunctional oligoribonuclease and PAP phosphatase NrnA: MAIC_19640.
* O-Succinyl-L-homoserine + Hydrogen sulfide <=> L-Homocysteine + Succinate (R01288, EC 2.5.1.48, 2.5.1.-). Catalysed by cystathionine gamma-synthase: metB (MAIC_44160); O-succinylhomoserine sulfhydrylase: metZ (MAIC_50420).
* Hydrogen sulfide <=> Polysulfide. n Hydrogen sulfide + n Quinone <=> Polysulfide + n Hydroquinone (R10152, EC 1.8.5.4). Catalysed by sulfide:quinone oxidoreductase: MAIC_36340.
* Methanethiol <=> Dimethyl sulfide. S-Adenosyl-L-methionine + Methanethiol <=> S-Adenosyl-L-homocysteine + Dimethyl sulfide (R11546, EC 2.1.1.334). Catalysed by methanethiol S-methyltransferase: MAIC_09920, MAIC_26250.
* Thiosulfate <=> Sulfite. Thiosulfate + Cyanide ion <=> Sulfite + Thiocyanate (R01931, EC 2.8.1.1). Catalysed by thiosulfate/3-mercaptopyruvate sulfurtransferase: MAIC_07180, sseA (MAIC_12860), MAIC_27070.
* Carbamoyl phosphate <=> Ammonia + CO2. ATP + Ammonia + HCO3- <=> ADP + Carbamoyl phosphate + H2O (R00150, EC 2.7.2.2). Catalysed by carbamate kinase: MAIC_37010.
* D-Glucose 1-phosphate <=> UDP-glucose. UTP + D-Glucose 1-phosphate <=> Diphosphate + UDP-glucose (R00289, EC 2.7.7.9). Catalysed by UTP--glucose-1-phosphate uridylyltransferase: galU (MAIC_09750).
* UDP-glucose <=> UDP-glucuronate. UDP-glucose + H2O + 2 NAD+ <=> UDP-glucuronate + 2 NADH + 2 H+ (R00286, EC 1.1.1.22). Catalysed by UDPglucose 6-dehydrogenase: MAIC_46540, MAIC_51580.
* O-Phospho-L-serine <=> L-Serine. O-Phospho-L-serine + H2O <=> L-Serine + Orthophosphate (R00582, EC 3.1.3.3). Catalysed by phosphoserine phosphatase: serB (MAIC_17100).
* Ethanol <=> Acetaldehyde. Ethanol + NADP+ <=> Acetaldehyde + NADPH + H+ (R00746, EC 1.1.1.2). Catalysed by alcohol dehydrogenase (NADP+): adhC2 (MAIC_17060).
* Ethanol <=> Acetaldehyde. Ethanol + NAD+ <=> Acetaldehyde + NADH + H+ (R00754, EC 1.1.1.1). Catalysed by alcohol dehydrogenase: MAIC_51860; S-(hydroxymethyl)glutathione dehydrogenase / alcohol dehydrogenase: MAIC_06450; alcohol dehydrogenase, propanol-preferring: MAIC_10890, adhA (MAIC_29340), MAIC_42020.
* D-Fructose 1-phosphate <=> Glycerone phosphate. D-Fructose 1-phosphate <=> Glycerone phosphate + D-Glyceraldehyde (R02568, EC 4.1.2.13). Catalysed by fructose-bisphosphate aldolase, class I: MAIC_11470; fructose-bisphosphate aldolase, class II: MAIC_26560, fbaA.
* alpha-D-Glucose <=> beta-D-Glucose (R01602, EC 5.1.3.3). Catalysed by aldose 1-epimerase: MAIC_51180.
* beta-D-Glucose <=> beta-D-Glucose 6-phosphate. ATP + beta-D-Glucose <=> ADP + beta-D-Glucose 6-phosphate (R01600, EC 2.7.1.2). Catalysed by glucokinase: MAIC_46230.
* beta-D-Glucose <=> beta-D-Glucose 6-phosphate. Polyphosphate + beta-D-Glucose <=> Polyphosphate + beta-D-Glucose 6-phosphate (R02187, EC 2.7.1.63). Catalysed by polyphosphate glucokinase: MAIC_20760.
* alpha-D-Glucose <=> alpha-D-Glucose 6-phosphate. ATP + alpha-D-Glucose <=> ADP + alpha-D-Glucose 6-phosphate (R01786, EC 2.7.1.2). Catalysed by glucokinase: MAIC_46230.
* alpha-D-Glucose <=> alpha-D-Glucose 6-phosphate. Polyphosphate + alpha-D-Glucose <=> Polyphosphate + alpha-D-Glucose 6-phosphate (R02189, EC 2.7.1.63). Catalysed by polyphosphate glucokinase: MAIC_20760.
* D-Glucose 1-phosphate <=> alpha-D-Glucose 6-phosphate (R00959, EC 5.4.2.2). Catalysed by phosphoglucomutase: pgm (MAIC_15960).
* Butanal <=> Butanoyl-CoA. Butanal + CoA + NAD+ <=> Butanoyl-CoA + NADH + H+ (R01172, EC 1.2.1.10). Catalysed by acetaldehyde dehydrogenase: mhpF_1, mhpF_2.
* myo-Inositol <=> 2,4,6/3,5-Pentahydroxycyclohexanone. myo-Inositol + NAD+ <=> 2,4,6/3,5-Pentahydroxycyclohexanone + NADH + H+ (R01183, EC 1.1.1.18). Catalysed by myo-inositol 2-dehydrogenase / D-chiro-inositol 1-dehydrogenase: MAIC_36130, iolG (MAIC_36290).
* 2,4,6/3,5-Pentahydroxycyclohexanone <=> 3D-3,5/4-Trihydroxycyclohexane-1,2-dione. 2,4,6/3,5-Pentahydroxycyclohexanone <=> 3D-3,5/4-Trihydroxycyclohexane-1,2-dione + H2O (R02782, EC 4.2.1.44). Catalysed by inosose dehydratase: MAIC_36140, MAIC_36280.
* 3D-3,5/4-Trihydroxycyclohexane-1,2-dione <=> 5-Deoxy-D-glucuronate. 3D-3,5/4-Trihydroxycyclohexane-1,2-dione + H2O <=> 5-Deoxy-D-glucuronate (R08603, EC 3.7.1.22). Catalysed by 3D-(3,5/4)-trihydroxycyclohexane-1,2-dione acylhydrolase (decyclizing): MAIC_36270.
* 5-Deoxy-D-glucuronate <=> 2-Deoxy-5-keto-D-gluconic acid (R08503, EC 5.3.1.30). Catalysed by 5-deoxy-glucuronate isomerase: MAIC_36260.
* 2-Deoxy-5-keto-D-gluconic acid <=> 2-Deoxy-5-keto-D-gluconic acid 6-phosphate. 2-Deoxy-5-keto-D-gluconic acid + ATP <=> 2-Deoxy-5-keto-D-gluconic acid 6-phosphate + ADP (R05661, EC 2.7.1.92). Catalysed by 5-dehydro-2-deoxygluconokinase: MAIC_36240.
* Benzoyl phosphate <=> Benzoate. Benzoyl phosphate + H2O <=> Benzoate + Orthophosphate (R01421, EC 3.6.1.7). Catalysed by acylphosphatase: acyP (MAIC_18330).
* Cholesterol <=> Cholest-4-en-3-one. Cholesterol + Oxygen <=> Cholest-4-en-3-one + Hydrogen peroxide (R01459, EC 1.1.3.6). Catalysed by cholesterol oxidase: MAIC_11410.
* Cholest-4-en-3-one <=> Delta4-Dafachronic acid. Cholest-4-en-3-one + 6 Reduced ferredoxin + 6 H+ + 3 Oxygen <=> Delta4-Dafachronic acid + 6 Oxidized ferredoxin + 4 H2O (R11357, EC 1.14.15.29). Catalysed by cholest-4-en-3-one 26-monooxygenase: MAIC_05630, MAIC_06670, MAIC_28630.
* Delta4-Dafachronic acid <=> (25S)-3-Oxocholest-4-en-26-oyl-CoA. ATP + Delta4-Dafachronic acid + CoA <=> AMP + Diphosphate + (25S)-3-Oxocholest-4-en-26-oyl-CoA (R10770, EC 6.2.1.42). Catalysed by 3-oxocholest-4-en-26-oate---CoA ligase: MAIC_05980, MAIC_07610, MAIC_55610.
* (25S)-3-Oxocholest-4-en-26-oyl-CoA <=> 3-Oxocholest-4,24-dien-26-oyl-CoA. (25S)-3-Oxocholest-4-en-26-oyl-CoA + Acceptor <=> 3-Oxocholest-4,24-dien-26-oyl-CoA + Reduced acceptor (R13463, EC 1.3.99.-). Catalysed by 3-oxocholest-4-en-26-oyl-CoA dehydrogenase alpha subunit: MAIC_06050; 3-oxocholest-4-en-26-oyl-CoA dehydrogenase beta subunit: fadE27 (MAIC_06040).
* Cholest-4-en-3-one <=> (25R)-3-Oxocholest-4-en-26-oate. Cholest-4-en-3-one + 6 Reduced [2Fe-2S] ferredoxin + 3 Oxygen <=> (25R)-3-Oxocholest-4-en-26-oate + 6 Oxidized [2Fe-2S] ferredoxin + 4 H2O (R11361, EC 1.14.15.28). Catalysed by cholest-4-en-3-one 26-monooxygenase: MAIC_05950, MAIC_42210.
* (25R)-3-Oxocholest-4-en-26-oate <=> (25R)-3-Oxocholest-4-en-26-oyl-CoA. (25R)-3-Oxocholest-4-en-26-oate + ATP + CoA <=> (25R)-3-Oxocholest-4-en-26-oyl-CoA + AMP + Diphosphate (R13461, EC 6.2.1.42). Catalysed by 3-oxocholest-4-en-26-oate---CoA ligase: MAIC_05980, MAIC_07610, MAIC_55610.
* Pyridoxine <=> Pyridoxal. Pyridoxine + NADP+ <=> Pyridoxal + NADPH + H+ (R01708, EC 1.1.1.65). Catalysed by pyridoxine 4-dehydrogenase: MAIC_15160, MAIC_28090, MAIC_36610.
* Pyridoxamine <=> Pyridoxal. Pyridoxamine + H2O + Oxygen <=> Pyridoxal + Ammonia + Hydrogen peroxide (R01710, EC 1.4.3.5). Catalysed by pyridoxamine 5'-phosphate oxidase: pdxH (MAIC_08460).
* Pyridoxine <=> Pyridoxal. Pyridoxine + Oxygen <=> Pyridoxal + Hydrogen peroxide (R01711, EC 1.4.3.5). Catalysed by pyridoxamine 5'-phosphate oxidase: pdxH.
* L-Homoserine <=> O-Phospho-L-homoserine. ATP + L-Homoserine <=> ADP + O-Phospho-L-homoserine (R01771, EC 2.7.1.39). Catalysed by homoserine kinase: thrB (MAIC_39490).
* O-Phospho-L-homoserine <=> L-Threonine. O-Phospho-L-homoserine + H2O <=> L-Threonine + Orthophosphate (R01466, EC 4.2.3.1). Catalysed by threonine synthase: MAIC_28830, thrC (MAIC_39500).
* L-Threonine <=> Glycine. L-Threonine <=> Glycine + Acetaldehyde (R00751, EC 4.1.2.48). Catalysed by threonine aldolase: ltaE (MAIC_34970).
* L-Homoserine <=> L-Aspartate 4-semialdehyde. L-Homoserine + NAD+ <=> L-Aspartate 4-semialdehyde + NADH + H+ (R01773, EC 1.1.1.3). Catalysed by homoserine dehydrogenase: MAIC_39510.
* L-Homoserine <=> L-Aspartate 4-semialdehyde. L-Homoserine + NADP+ <=> L-Aspartate 4-semialdehyde + NADPH + H+ (R01775, EC 1.1.1.3). Catalysed by homoserine dehydrogenase: MAIC_39510.
* L-Homoserine <=> O-Succinyl-L-homoserine. Succinyl-CoA + L-Homoserine <=> CoA + O-Succinyl-L-homoserine (R01777, EC 2.3.1.46). Catalysed by homoserine O-acetyltransferase/O-succinyltransferase: metX (MAIC_11890).
* Androstenedione <=> Androsta-1,4-diene-3,17-dione. Androstenedione + Acceptor <=> Androsta-1,4-diene-3,17-dione + Reduced acceptor (R09884, EC 1.3.99.4). Catalysed by 3-oxosteroid 1-dehydrogenase: ksdD (MAIC_05720), MAIC_26450, MAIC_26590, MAIC_37900, MAIC_37950.
* Androsta-1,4-diene-3,17-dione <=> 9alpha-Hydroxyandrosta-1,4-diene-3,17-dione. Androsta-1,4-diene-3,17-dione + 2 Reduced ferredoxin + 2 H+ + Oxygen <=> 9alpha-Hydroxyandrosta-1,4-diene-3,17-dione + 2 Oxidized ferredoxin + H2O (R09860, EC 1.14.15.30). Catalysed by 3-ketosteroid 9alpha-monooxygenase subunit A: kshA (MAIC_05860), MAIC_07830, MAIC_26600, MAIC_30570, MAIC_56030; 3-ketosteroid 9alpha-monooxygenase subunit B: hmp (MAIC_05160).
* 3-Hydroxy-9,10-secoandrosta-1,3,5(10)-triene-9,17-dione <=> 3,4-Dihydroxy-9,10-secoandrosta-1,3,5(10)-triene-9,17-dione. 3-Hydroxy-9,10-secoandrosta-1,3,5(10)-triene-9,17-dione + Reduced FMN + Oxygen <=> 3,4-Dihydroxy-9,10-secoandrosta-1,3,5(10)-triene-9,17-dione + FMN + H2O (R09819, EC 1.14.14.12). Catalysed by 3-hydroxy-9,10-secoandrosta-1,3,5(10)-triene-9,17-dione monooxygenase: MAIC_05170, MAIC_23250, MAIC_26800, MAIC_26940.
* 3,4-Dihydroxy-9,10-secoandrosta-1,3,5(10)-triene-9,17-dione <=> 3-Hydroxy-5,9,17-trioxo-4,5:9,10-disecoandrosta-1(10),2-dien-4-oate. 3,4-Dihydroxy-9,10-secoandrosta-1,3,5(10)-triene-9,17-dione + Oxygen <=> 3-Hydroxy-5,9,17-trioxo-4,5:9,10-disecoandrosta-1(10),2-dien-4-oate (R04597, EC 1.13.11.25). Catalysed by 3,4-dihydroxy-9,10-secoandrosta-1,3,5(10)-triene-9,17-dione 4,5-dioxygenase: MAIC_05180, MAIC_26790, MAIC_26930.
* Links 3-Hydroxy-5,9,17-trioxo-4,5:9,10-disecoandrosta-1(10),2-dien-4-oate and 3-[(3aS,4S,7aS)-7a-Methyl-1,5-dioxo-octahydro-1H-inden-4-yl]propanoate. 3-Hydroxy-5,9,17-trioxo-4,5:9,10-disecoandrosta-1(10),2-dien-4-oate + H2O <=> 3-[(3aS,4S,7aS)-7a-Methyl-1,5-dioxo-octahydro-1H-inden-4-yl]propanoate + (2Z,4Z)-2-Hydroxyhexa-2,4-dienoate (R09883, EC 3.7.1.17). Catalysed by 4,5:9,10-diseco-3-hydroxy-5,9,17-trioxoandrosta-1(10),2-diene-4-oate hydrolase: MAIC_16360.
* 3-[(3aS,4S,7aS)-7a-Methyl-1,5-dioxo-octahydro-1H-inden-4-yl]propanoate <=> 3-[(3aS,4S,7aS)-7a-Methyl-1,5-dioxo-octahydro-1H-inden-4-yl]propanoyl-CoA. ATP + 3-[(3aS,4S,7aS)-7a-Methyl-1,5-dioxo-octahydro-1H-inden-4-yl]propanoate + CoA <=> AMP + Diphosphate + 3-[(3aS,4S,7aS)-7a-Methyl-1,5-dioxo-octahydro-1H-inden-4-yl]propanoyl-CoA (R10769, EC 6.2.1.41). Catalysed by HIP---CoA ligase: fadD3 (MAIC_05290), MAIC_37640.
* 3-[(3aS,4S,7aS)-7a-Methyl-1,5-dioxo-octahydro-1H-inden-4-yl]propanoyl-CoA <=> 3-[(3aS,4S,5R,7aS)-5-Hydroxy-7a-methyl-1-oxooctahydro-1H-inden-4-yl]propanoyl-CoA (R13475, EC 1.1.-.-). Catalysed by hydroxylacyl dehydrogenase: MAIC_05310.
